One subsystem of BiGGr 2810408_4, a genome-scale metabolic model of Escherichia coli O176:H45 (genome 2810408.4): 12 reactions and 21 genes.
The model file names no subsystems; reactions are grouped by the subsystem or pathway that their identifiers have in BiGG, VMH, KEGG or MetaCyc, so a group may be only a fragment of its pathway.

1. fumarate reductase, EC 1.3.99.1
   2-demethylmenaquinol-8 + fumarate(2-) -> 2-demethylmenaquinone-8 + succinate(2-)  (cytosol)
   Genes: GBDBDDFG_03966 and GBDBDDFG_03967 and GBDBDDFG_03965 and GBDBDDFG_03964

2. succinyl-CoA synthetase (ADP-forming), EC 6.2.1.5
   ATP(4-) + coenzyme A(4-) + succinate(2-) <-> ADP(3-) + hydrogenphosphate + succinyl-CoA(5-)  (cytosol)
   Genes: GBDBDDFG_03080 and GBDBDDFG_03081
   Rhea 17661

3. fumarase, EC 4.2.1.2
   fumarate(2-) + water <-> (S)-malate(2-)  (cytosol)
   Genes: GBDBDDFG_02158 or GBDBDDFG_03999 or GBDBDDFG_02159
   Rhea 12460

4. Malate dehydrogenase (menaquinone 8 as acceptor)
   (S)-malate(2-) + menaquinone-8 -> menaquinol-8 + oxaloacetate(2-)  (cytosol)
   Genes: GBDBDDFG_01511
   Rhea 29087

5. fumarate reductase
   fumarate(2-) + menaquinol-8 -> menaquinone-8 + succinate(2-)  (cytosol)
   Genes: GBDBDDFG_03966 and GBDBDDFG_03967 and GBDBDDFG_03965 and GBDBDDFG_03964
   Rhea 29215

6. citrate synthase, EC 2.3.3.1, 2.3.3.16, 2.3.3.3
   acetyl-CoA(4-) + water + oxaloacetate(2-) -> citrate(3-) + coenzyme A(4-) + hydron  (cytosol)
   Genes: GBDBDDFG_03089
   Rhea 16845

7. Citrate lyase, EC 4.1.3.6
   citrate(3-) -> acetate + oxaloacetate(2-)  (cytosol)
   Genes: GBDBDDFG_03186 and GBDBDDFG_03183 and GBDBDDFG_03184 and GBDBDDFG_03185
   Rhea 10760

8. 2-Oxogluterate dehydrogenase, EC 1.2.1.52, 1.2.4.2, 1.8.1.4
   2-oxoglutarate(2-) + coenzyme A(4-) + NAD(1-) -> carbon dioxide + NADH(2-) + succinyl-CoA(5-)  (cytosol)
   Genes: GBDBDDFG_03082 and GBDBDDFG_03651 and GBDBDDFG_03083
   Rhea 27786

9. Malate dehydrogenase (ubiquinone 8 as acceptor)
   (S)-malate(2-) + ubiquinone-8 -> oxaloacetate(2-) + ubiquinol-8  (cytosol)
   Genes: GBDBDDFG_01511
   Rhea 29083

10. malate oxidase, EC 1.1.5.4
   (S)-malate(2-) + dioxygen -> hydrogen peroxide + oxaloacetate(2-)  (cytosol)

11. aconitase (half-reaction B, Isocitrate hydro-lyase), EC 4.2.1.3
   cis-aconitate(3-) + water <-> isocitrate(3-)  (cytosol)
   Genes: GBDBDDFG_03649 or GBDBDDFG_02466

12. isocitrate dehydrogenase (NADP), EC 1.1.1.42
   isocitrate(3-) + NADP(3-) <-> 2-oxoglutarate(2-) + carbon dioxide + NADPH(4-)  (cytosol)
   Genes: GBDBDDFG_02582

Subsystem: Citric Acid Cycle